Alanine, aspartate and glutamate metabolism in Staphylococcus aureus (strain NCTC 8325)
Subsystem of Path2Models BMID000000141098, a genome-scale metabolic model of Staphylococcus aureus (strain NCTC 8325). It holds 26 reactions and 22 genes.
The model assigns no subsystems; reactions are grouped by the KEGG pathway of their KEGG reaction, so a group may be only a fragment of its pathway. Arrows are two-way because the pipeline did not curate directions.

reaction | equation | compartment | EC | gene rule | PMID
5-phosphoribosylamine:diphosphate phospho-alpha-D-ribosyltransferase (glutamate-amidating) | H2O + L-glutamine zwitterion + 5-phosphoribosyl diphosphate <=> diphosphate(3-) + 5-phosphonato-D-ribosylaminium(1-) + L-glutamate | intracellular | 2.4.2.14 | SAOUHSC_01014 | -
hydrogen-carbonate:L-glutamine amido-ligase (ADP-forming, carbamate-phosphorylating) | H2O + 2 ATP + L-glutamine zwitterion + bicarbonate <=> 2 H(+) + carbamoyl phosphate(2-) + 2 ADP + L-glutamate + phosphate | intracellular | 6.3.5.5 | SAOUHSC_01169 or carB [SAOUHSC_01170] | -
carbamoyl-phosphate:L-aspartate carbamoyltransferase | H(+) + N-carbamoyl-L-aspartate(2-) + phosphate <=> carbamoyl phosphate(2-) + L-aspartate(1-) | intracellular | 2.1.3.2 | pyrB [SAOUHSC_01166] | -
IMP:L-aspartate ligase (GDP-forming) | H(+) + IMP(2-) + L-aspartate(1-) + GTP <=> 2 H(+) + GDP(2-) + N(6)-(1,2-dicarboxylatoethyl)-AMP(4-) + phosphate | intracellular | 6.3.4.4 | SAOUHSC_00019 | -
N6-(1,2-dicarboxyethyl)AMP AMP-lyase (fumarate-forming) | AMP + fumarate(2-) <=> N(6)-(1,2-dicarboxylatoethyl)-AMP(4-) | intracellular | 4.3.2.2 | SAOUHSC_02126 | -
L-Asparagine amidohydrolase | NH4(+) + L-aspartate(1-) <=> L-asparagine zwitterion + H2O | intracellular | 3.5.1.1, 3.5.1.38, 3.5.5.4 | SAOUHSC_01497 | -
L-aspartate:ammonia ligase (AMP-forming) | H(+) + diphosphate(3-) + AMP + L-asparagine zwitterion <=> NH4(+) + ATP + L-aspartate(1-) | intracellular | 6.3.1.1, 6.3.5.4 | SAOUHSC_01497 | -
L-Citrulline:L-aspartate ligase (AMP-forming) | H(+) + diphosphate(3-) + AMP + (N(omega)-L-arginino)succinate(1-) <=> L-citrulline zwitterion + ATP + L-aspartate(1-) | intracellular | 6.3.4.5 | SAOUHSC_00899 | -
L-aspartate:L-glutamine amido-ligase (AMP-forming) | H2O + ATP + L-glutamine zwitterion + L-aspartate(1-) <=> H(+) + diphosphate(3-) + AMP + L-asparagine zwitterion + L-glutamate | intracellular | 6.3.5.4 | SAOUHSC_01497 or SAOUHSC_00435 or gltD [SAOUHSC_00436] | -
L-Glutamate:NADP+ oxidoreductase (transaminating) | H(+) + 2-oxoglutarate + L-glutamine zwitterion + NADPH <=> NADP(+) + 2 L-glutamate | intracellular | 1.4.1.13 | SAOUHSC_00435 or gltD [SAOUHSC_00436] or SAOUHSC_00895 | -
L-glutamate:NAD+ oxidoreductase (transaminating) | H(+) + NADH(2-) + 2-oxoglutarate + L-glutamine zwitterion <=> NAD(+) + 2 L-glutamate | intracellular | 1.4.1.14 | SAOUHSC_00435 or gltD [SAOUHSC_00436] or SAOUHSC_00895 | -
L-glutamate:NAD+ oxidoreductase (deaminating) | H2O + NAD(+) + L-glutamate <=> H(+) + NADH(2-) + NH4(+) + 2-oxoglutarate | intracellular | 1.4.1.2, 1.4.1.3, 1.4.1.4 | SAOUHSC_00895 or SAOUHSC_00435 or gltD [SAOUHSC_00436] | -
4-aminobutanoate:2-oxoglutarate aminotransferase | 4-oxobutanoate + L-glutamate <=> 4-aminobutanoate + 2-oxoglutarate | intracellular | 2.6.1.19 | SAOUHSC_02924 | -
4-aminobutyrate transaminase (pyruvate dependent) | 4-oxobutanoate + L-alanine zwitterion <=> 4-aminobutanoate + pyruvate | intracellular | 2.6.1.-, 2.6.1.96 | SAOUHSC_02924 | -
L-Alanine:NAD+ oxidoreductase (deaminating) | H2O + L-alanine zwitterion + NAD(+) <=> H(+) + NADH(2-) + NH4(+) + pyruvate | intracellular | 1.4.1.1 | SAOUHSC_01452 or SAOUHSC_01818 | -
(S)-1-pyrroline-5-carboxylate:NAD+ oxidoreductase | 2 H2O + (S)-1-pyrroline-5-carboxylate + NAD(+) <=> H(+) + NADH(2-) + L-glutamate | intracellular | 1.5.1.-, 1.5.1.12 | SAOUHSC_02869 | -
L-Glutamate:ammonia ligase (ADP-forming) | H(+) + L-glutamine zwitterion + ADP + phosphate <=> NH4(+) + ATP + L-glutamate | intracellular | 6.3.1.2 | SAOUHSC_01287 | -
(S)-1-pyrroline-5-carboxylate:NADP+ oxidoreductase | 2 H2O + (S)-1-pyrroline-5-carboxylate + NADP(+) <=> H(+) + NADPH + L-glutamate | intracellular | 1.5.1.12 | SAOUHSC_02869 | -
L-glutamine:D-fructose-6-phosphate isomerase (deaminating) | L-glutamine zwitterion + beta-D-fructofuranose 6-phosphate(2-) <=> 2-ammonio-2-deoxy-D-glucopyranose 6-phosphate(1-) + L-glutamate | intracellular | 2.6.1.16 | SAOUHSC_02399 or SAOUHSC_00552 or SAOUHSC_02457 | -
L-Glutamine amidohydrolase | H2O + L-glutamine zwitterion <=> NH4(+) + L-glutamate | intracellular | 1.4.1.13, 1.4.7.1, 3.5.1.2, 3.5.1.38, 4.3.3.6, 6.3.5.4, 6.3.5.5 | SAOUHSC_01287 | -
L-Glutamate:NADP+ oxidoreductase (deaminating) | H2O + NADP(+) + L-glutamate <=> H(+) + NH4(+) + 2-oxoglutarate + NADPH | intracellular | 1.4.1.13, 1.4.1.2, 1.4.1.3, 1.4.1.4 | SAOUHSC_00435 or gltD [SAOUHSC_00436] or SAOUHSC_00895 | -
L-Alanine:2-oxoglutarate aminotransferase | pyruvate + L-glutamate <=> 2-oxoglutarate + L-alanine zwitterion | intracellular | 2.6.1.2 | SAOUHSC_01452 or SAOUHSC_01818 | -
L-Alanine:glyoxylate aminotransferase | pyruvate + glycine <=> L-alanine zwitterion + glyoxylate | intracellular | 2.6.1.44 | SAOUHSC_01452 or SAOUHSC_01818 | -
L-alanine:oxaloacetate aminotransferase | pyruvate + L-aspartate(1-) <=> L-alanine zwitterion + oxaloacetate | intracellular | 2.6.1.12 | SAOUHSC_01452 or SAOUHSC_01818 | -
Carbon-dioxide:ammonia ligase (ADP-forming,carbamate-phosphorylating) | 3 H(+) + carbamoyl phosphate(2-) + 2 ADP + phosphate <=> CO(2) + NH4(+) + H2O + 2 ATP | intracellular | 6.3.4.16 | SAOUHSC_01129 or SAOUHSC_02965 | -
2-(Nomega-L-arginino)succinate arginine-lyase (fumarate-forming) | L-argininium(1+) + fumarate(2-) <=> (N(omega)-L-arginino)succinate(1-) | intracellular | 4.3.2.1 | SAOUHSC_00898 | -

Genes: SAOUHSC_01014, SAOUHSC_02126, SAOUHSC_00019, SAOUHSC_01169, carB, pyrB, SAOUHSC_01497, SAOUHSC_00899, SAOUHSC_00898, SAOUHSC_01452, SAOUHSC_01818, SAOUHSC_00435, gltD, SAOUHSC_00895, SAOUHSC_02924, SAOUHSC_01287, SAOUHSC_02869, SAOUHSC_02399, SAOUHSC_00552, SAOUHSC_02457, SAOUHSC_01129, SAOUHSC_02965